cleanWorkspace (franciscozorrilla/Chalmers-iGEM2018): Lipoic acid metabolism
Organism: an organism or community that the file does not name
8 reactions and 4 genes.

1. Dihydrolipoyl Dehydrogenase, EC 1.8.1.4
   2 H+ + lipoic acid + NADH ⇌ dihydrolipoamide + NAD+  (system)
   Genes: DLD

2. HMR_6398, EC 2.7.7.63
   ATP + lipoic acid → lipoyl-AMP + PPi  (system)
   Genes: LIPT1

3. HMR_6399, EC 2.7.7.63
   apoA1 + lipoyl-AMP → [protein]-N6-(lipoyl)lysine + AMP  (system)
   Genes: LIPT1

4. HMR_6404, EC 1.8.1.4
   [protein]-N6-(lipoyl)lysine + H+ + NADH ⇌ [protein]-N6-(dihydrolipoyl)lysine + NAD+  (system)
   Genes: DLD

5. HMR_6400, EC 2.8.1.8, 2.3.1.181
   2 H+ + octanoyl-[ACP] + 2 PAPS + 2 SAM → 2 5-deoxyadenosine + lipoyl-[ACP] + 2 methionine + 2 PAP  (system)
   Genes: LIAS or LIPT2

6. HMR_6401, EC 2.3.1.181
   apoA1 + lipoyl-[ACP] → [ACP] + [protein]-N6-(lipoyl)lysine  (system)
   Genes: LIPT2

7. HMR_6402, EC 2.3.1.181
   apoA1 + octanoyl-[ACP] → [ACP] + [protein]-N6-(octanoyl)lysine  (system)
   Genes: LIPT2

8. HMR_6403, EC 2.8.1.8
   [protein]-N6-(octanoyl)lysine + 2 H+ + 2 PAPS + 2 SAM → [protein]-N6-(lipoyl)lysine + 2 5-deoxyadenosine + 2 methionine + 2 PAP  (system)
   Genes: LIAS

Genes: DLD, LIPT1, LIAS, LIPT2